Tryptophan metabolism in Saccharomyces cerevisiae S288C
Subsystem of Model Exported from COBRA Toolbox (hongzhonglu/yeast_GEM_multi_omics_analysis), a genome-scale metabolic model of Saccharomyces cerevisiae S288C. It holds 15 reactions and 13 genes.

- H2O + indol-3-ylacetaldehyde + NADP(+) -> 2 H+ + indole-3-acetate + NADPH in the cytoplasm. aldehyde dehydrogenase (indole-3-acetaldehyde, NADP), encoded by ALD5 or ALD4.
- H+ + indole-3-pyruvate -> CO2 + indol-3-ylacetaldehyde in the cytoplasm. indole-3-pyruvate decarboxylase, encoded by PDC6 or PDC1 or PDC5.
- H2O + indol-3-ylacetaldehyde + NADP(+) -> 2 H+ + indole-3-acetate + NADPH in the cytoplasm. aldehyde dehydrogenase (indole-3-acetaldehyde, NADP), encoded by ALD6.
- H2O + indol-3-ylacetaldehyde + NAD -> 2 H+ + indole-3-acetate + NADH in the cytoplasm. Indole-3-acetaldehyde:NAD+ oxidoreductase, encoded by HFD1. added after new annotation (PR #142)
- L-tryptophan + oxygen -> N-formyl-L-kynurenine in the cytoplasm. L-tryptophan:oxygen 2,3-oxidoreductase (decyclizing), encoded by BNA2.
- H2O + N-formyl-L-kynurenine -> formate + H+ + L-kynurenine in the cytoplasm. N-formyl-L-kynurenine amidohydrolase, encoded by BNA7.
- H+ + L-kynurenine + NADPH + oxygen -> 3-hydroxy-L-kynurenine + H2O + NADP(+) in the cytoplasm. kynurenine 3-monooxygenase, encoded by BNA4.
- 3-hydroxy-L-kynurenine + H2O -> 3-hydroxyanthranilate + H+ + L-alanine in the cytoplasm. 3-hydroxy-L-kynurenine hydrolase, encoded by BNA5. model.S(601,40) curated (PR #222)
- 3-hydroxyanthranilate + oxygen -> 2-amino-3-carboxymuconate-6-semialdehyde in the cytoplasm. 3-hydroxyanthranilate 3,4-dioxygenase, encoded by BNA1. KEGG ID curated (PR #220) | model.S(601,42) curated (PR #222)
- 2-amino-3-carboxymuconate-6-semialdehyde -> H+ + H2O + quinolinate in the cytoplasm. spontaneous 2-amino-3-carboxymuconate-6-semialdehyde to quinolinate, no gene assigned. model.S(601,849) curated (PR #222)
- L-kynurenine + pyruvate <-> H2O + L-alanine + kynurenic acid in the cytoplasm. kynurenine aminotransferase, encoded by BNA3. MetaNetX ID curated (PR #220) | alternative MetaNetX ID MNXR99596 (PR #220) | model.S(610,847) curated (PR #222)
- 2 H+ + NADPH + kynurenic acid -> H2O + NADP(+) + quinaldic acid in the cytoplasm. spontaneous kynurenic acid to quinaldic acid, no gene assigned. MetaNetX ID curated (PR #220) | KEGG ID curated (PR #220) | model.S(951,848) curated (PR #222) | model.S(955,848) curated (PR #222) | model.S(610,848) curated (PR #222) | model.S(601,848) curated (PR #222)
- 2-oxoglutarate + 3-hydroxy-L-kynurenine -> H2O + L-glutamate + xanthurenate in the cytoplasm. 3-hydroxykynurenine aminotransferase (2-oxoglutarate), encoded by BNA3. New rxns from databases curation (PR #304)
- 2-oxoglutarate + L-kynurenine -> L-glutamate + 4-(2-aminophenyl)-2,4-dioxobutanoate in the cytoplasm. kynurenine aminotransferase (2-oxoglutarate), encoded by BNA3. New rxns from databases curation (PR #304)
- H2O + NAD + 5-Hydroxyindoleacetaldehyde <-> 2 H+ + NADH + 5-Hydroxyindoleacetate in the cytoplasm. 5-Hydroxyindoleacetaldehyde:NAD+ oxidoreductase, encoded by HFD1. added after new annotation (PR #142) | model.S(601,3662) curated (PR #222)